One subsystem of Clostridium difficile 630 (csbl/Jenior_CdifficileGENRE_2021), a genome-scale metabolic model of Clostridioides difficile 630: 130 reactions and 164 genes.
The model file names no subsystems; reactions are grouped by the subsystem or pathway that their identifiers have in BiGG, VMH, KEGG or MetaCyc, so a group may be only a fragment of its pathway.

- Phosphoenolpyruvate [cytosol] + GLUM [extracellular] <-> Pyruvate [cytosol] + D-Glucosamine phosphate [cytosol]. D-glucosamine transport via PEP:Pyr PTS, encoded by 272563.8.peg.2882.
- Phosphoenolpyruvate [cytosol] + Sucrose [extracellular] <-> Pyruvate [cytosol] + 6-Phosphosucrose [cytosol]. sucrose transport via PEP:Pyr PTS, encoded by 272563.8.peg.2882 and 272563.8.peg.493 and 272563.8.peg.493.
- Phosphoenolpyruvate [cytosol] + N-Acetyl-D-glucosamine [extracellular] <-> Pyruvate [cytosol] + N-Acetyl-D-glucosamine 6-phosphate [cytosol]. N-Acetyl-D-glucosamine transport via PEP:Pyr PTS, encoded by 272563.8.peg.2882 and 272563.8.peg.3245 and 272563.8.peg.3245.
- Phosphoenolpyruvate [cytosol] + TRHL [extracellular] <-> Pyruvate [cytosol] + Trehalose 6-phosphate [cytosol]. trehalose transport via PEP:Pyr PTS, encoded by 272563.8.peg.2882 and 272563.8.peg.3272 and 272563.8.peg.3272.
- Phosphoenolpyruvate [cytosol] + N-Acetyl-D-mannosamine [extracellular] <-> Pyruvate [cytosol] + N-Acetylmannosamine 6-phosphate [cytosol]. N-acetyl-D-mannosamine transport via PTS, no gene assigned.
- H2O [cytosol] + ATP [cytosol] + Glycerol-3-phosphate [extracellular] -> ADP [cytosol] + Phosphate [cytosol] + H+ [cytosol] + Glycerol-3-phosphate [cytosol]. ATP phosphohydrolase (glycerol-3-phosphate-importing) (EC 3.6.3.20, 7.6.2.j), encoded by 272563.8.peg.3578.
- L-Glutamate [extracellular] + Na+ [extracellular] <-> L-Glutamate [cytosol] + Na+ [cytosol]. Na+/glutamate symport, encoded by 272563.8.peg.2286 or 272563.8.peg.2818 or 272563.8.peg.1830.
- (R)-3-Hydroxybutanoate [extracellular] <-> (R)-3-Hydroxybutanoate [cytosol]. transport of (r)-3-hydroxybutanoate [extraorganism-cytosol](passive), encoded by 272563.8.peg.2804 or 272563.8.peg.838.
- H2O [cytosol] + ATP [cytosol] + Fe2+ [extracellular] -> ADP [cytosol] + Phosphate [cytosol] + H+ [cytosol] + Fe2+ [cytosol]. iron (II) transport via ABC system, encoded by 272563.8.peg.1726 and (272563.8.peg.1725 or 272563.8.peg.1724) and 272563.8.peg.1727.
- H2O [cytosol] + ATP [cytosol] + Phosphate [extracellular] -> ADP [cytosol] + 2 Phosphate [cytosol] + H+ [cytosol]. phosphate-transporting ATPase (EC 3.6.3.27, 3.A.1.7.-, 7.3.2.1), encoded by 272563.8.peg.3414 and 272563.8.peg.3415 and 272563.8.peg.3416 and 272563.8.peg.3421.
- H2O [cytosol] + ATP [cytosol] + L-Methionine [extracellular] -> ADP [cytosol] + Phosphate [cytosol] + L-Methionine [cytosol] + H+ [cytosol]. nonpolar-amino-acid-transporting ATPase (EC 3.6.3.22), no gene assigned.
- H2O [cytosol] + ATP [cytosol] + Taurine [extracellular] -> ADP [cytosol] + Phosphate [cytosol] + H+ [cytosol] + Taurine [cytosol]. ATP phosphohydrolase (taurine-importing) (EC 3.6.3.36, 3.A.1.17.-), encoded by (272563.8.peg.1554 or 272563.8.peg.3135) and (272563.8.peg.1556 or 272563.8.peg.2482) and (272563.8.peg.3134 or 272563.8.peg.1555 or 272563.8.peg.1052).
- H+ [extracellular] + Xylose [extracellular] <-> H+ [cytosol] + Xylose [cytosol]. D-xylose transport in via proton symport, encoded by 272563.8.peg.43.
- H2O [cytosol] + ATP [cytosol] + D-Methionine [extracellular] -> ADP [cytosol] + Phosphate [cytosol] + H+ [cytosol] + D-Methionine [cytosol]. D-methionine transport via ABC system (EC 7.4.2.j), encoded by (272563.8.peg.1563 or 272563.8.peg.1730) and 272563.8.peg.1562.
- Formate [cytosol] + 3 H+ [cytosol] + Ubiquinone-8 [cytosol] -> CO2 [cytosol] + 2 H+ [extracellular] + Ubiquinol-8 [cytosol]. formate dehydrogenase (quinone-8: 2 protons) (EC 1.2.2.1), encoded by 272563.8.peg.3472.
- L-Alanine [extracellular] + H+ [extracellular] <-> L-Alanine [cytosol] + H+ [cytosol]. Amino acid transporter (ala-L), encoded by 272563.8.peg.1774.
- H+ [extracellular] + XAN [extracellular] <-> H+ [cytosol] + XAN [cytosol]. Xanthine ion-coupled transport (EC 2.A.40.-.-), encoded by 272563.8.peg.2182 or 272563.8.peg.2197 or 272563.8.peg.2198.
- H+ [extracellular] + Riboflavin [extracellular] <-> H+ [cytosol] + Riboflavin [cytosol]. riboflavin transport in via proton symport, encoded by 272563.8.peg.164.
- H+ [extracellular] + D-Alanine [extracellular] <-> H+ [cytosol] + D-Alanine [cytosol]. D-alanine transport via proton symport (EC 2.A.3.1.-), encoded by 272563.8.peg.1774.
- H+ [extracellular] + Cytosine [extracellular] <-> H+ [cytosol] + Cytosine [cytosol]. cytosine transport in via proton symport, encoded by 272563.8.peg.2865 or 272563.8.peg.1796.
- H2O [cytosol] + ATP [cytosol] + K+ [extracellular] -> ADP [cytosol] + Phosphate [cytosol] + H+ [cytosol] + K+ [cytosol]. K(+)-importing ATPase (EC 3.6.3.10, 3.6.3.12, 7.2.2.d), encoded by 272563.8.peg.1668 or 272563.8.peg.1667 or 272563.8.peg.1669.
- H+ [extracellular] + Thiamin [extracellular] <-> H+ [cytosol] + Thiamin [cytosol]. Thiamine transporter, encoded by 272563.8.peg.1796.
- H2O [cytosol] + ATP [cytosol] + Thyminose [extracellular] -> ADP [cytosol] + Phosphate [cytosol] + H+ [cytosol] + Thyminose [cytosol]. monosaccharide-transporting ATPase (EC 3.6.3.17), encoded by 272563.8.peg.321 and 272563.8.peg.322 and 272563.8.peg.323.
- H2O [cytosol] + ATP [cytosol] + Maltose [extracellular] -> ADP [cytosol] + Phosphate [cytosol] + H+ [cytosol] + Maltose [cytosol]. Maltose-ABC transport (EC 3.6.3.18, 3.6.3.19, 3.A.1.1.-), encoded by 272563.8.peg.3580.
- H2O [cytosol] + ATP [cytosol] + Isethionate [extracellular] -> ADP [cytosol] + Phosphate [cytosol] + H+ [cytosol] + Isethionate [cytosol]. Isethionate transport via ABC system, no gene assigned.
- L-Tryptophan [extracellular] + H+ [extracellular] -> L-Tryptophan [cytosol] + H+ [cytosol]. L-tryptophan reversible transport via proton symport (EC 2.A.3.1.-), encoded by 272563.8.peg.2085.
- H+ [cytosol] + Na+ [extracellular] <-> H+ [extracellular] + Na+ [cytosol]. Proton sodium antiport, encoded by 272563.8.peg.2793 or 272563.8.peg.1732 or 272563.8.peg.473 or 272563.8.peg.2861.
- Co2+ [cytosol] <-> Co2+ [extracellular]. cobalt transport in/out via permease (no H+), encoded by 272563.8.peg.1922.
- Cl- [cytosol] <-> Cl- [extracellular]. chlorideion transport out via diffusion, encoded by 272563.8.peg.636.
- H+ [extracellular] + Aminoethanol [extracellular] <-> H+ [cytosol] + Aminoethanol [cytosol]. ethanolamine transport in/out via proton symport (EC 2.A.3.5.-), encoded by 272563.8.peg.2020.
- H2O [cytosol] + ATP [cytosol] + L-Cysteate [extracellular] -> ADP [cytosol] + Phosphate [cytosol] + H+ [cytosol] + L-Cysteate [cytosol]. cysteate transport via ABC system, no gene assigned.
- Phosphate [extracellular] + 3 Na+ [extracellular] <-> Phosphate [cytosol] + 3 Na+ [cytosol]. phosphate transport in/out via three Na+ symporter (EC 2.A.58.-.-), encoded by 272563.8.peg.1810 or 272563.8.peg.3439.
- H+ [extracellular] + HYXN [extracellular] <-> H+ [cytosol] + HYXN [cytosol]. Hypoxanthine ion-coupled transport, encoded by 272563.8.peg.2215 or 272563.8.peg.2829.
- Mg [cytosol] <-> Mg [extracellular]. Magnesium (+2) transport in via diffusion (EC 1.A.35.-.-), encoded by 272563.8.peg.1922.
- H2O [cytosol] + ATP [cytosol] + BIOT [extracellular] -> ADP [cytosol] + Phosphate [cytosol] + H+ [cytosol] + BIOT [cytosol]. Biotin ABC transporter, encoded by 272563.8.peg.3116.
- H+ [extracellular] + Uracil [extracellular] <-> H+ [cytosol] + Uracil [cytosol]. Uracil permease (EC 2.A.40.-.-), encoded by 272563.8.peg.1796 or 272563.8.peg.2719.
- H+ [extracellular] + LACT [extracellular] <-> H+ [cytosol] + LACT [cytosol]. Lactose transport via proton symport, encoded by 272563.8.peg.2316.
- H+ [extracellular] + L-Valine [extracellular] -> H+ [cytosol] + L-Valine [cytosol]. Amino acid transporter (val-L), encoded by 272563.120.peg.1317.
- H+ [extracellular] + L-Isoleucine [extracellular] -> H+ [cytosol] + L-Isoleucine [cytosol]. Branched chain amino acid:H+ symporter (Isoleucine), encoded by 272563.120.peg.1317.
- H2O [cytosol] + ATP [cytosol] + L-Cysteine [extracellular] -> ADP [cytosol] + Phosphate [cytosol] + H+ [cytosol] + L-Cysteine [cytosol]. ATP phosphohydrolase (polar-amino-acid-importing) (EC 3.6.3.21), encoded by 272563.120.peg.772.
- H2O [cytosol] + ATP [cytosol] + PAN [extracellular] -> ADP [cytosol] + Phosphate [cytosol] + H+ [cytosol] + PAN [cytosol]. ATP:pantothenate 4-phosphotransferase, encoded by 272563.8.peg.164.
- H2O [cytosol] + ATP [cytosol] + Pyridoxol [extracellular] -> ADP [cytosol] + Phosphate [cytosol] + H+ [cytosol] + Pyridoxol [cytosol]. Pyridoxine active transporter, encoded by 272563.8.peg.164.
- H+ [extracellular] + Folate [extracellular] -> H+ [cytosol] + Folate [cytosol]. Folate transport via proton simport, encoded by 272563.8.peg.164.
- H+ [extracellular] + Neu5Ac [extracellular] <-> H+ [cytosol] + Neu5Ac [cytosol]. Neu5Ac H+ symporter, encoded by 272563.120.peg.2551 and 272563.120.peg.2552.
- H+ [extracellular] + N-Acetyl-D-mannosamine [extracellular] <-> H+ [cytosol] + N-Acetyl-D-mannosamine [cytosol]. N-Acetylmannosamine H+ symporter, encoded by 272563.120.peg.2551 and 272563.120.peg.2552.
- H+ [extracellular] + Melezitose [extracellular] <-> H+ [cytosol] + Melezitose [cytosol]. Melezitose transport via proton symport, encoded by 272563.120.peg.2551 and 272563.120.peg.2552.
- H2O [cytosol] + ATP [cytosol] + Melezitose [extracellular] -> ADP [cytosol] + Phosphate [cytosol] + H+ [cytosol] + Melezitose [cytosol]. ATP phosphohydrolase (disaccharide-importing) (EC 3.6.3.18), encoded by 272563.8.peg.3157 and 272563.120.peg.3181 and 272563.120.peg.3182.
- H+ [extracellular] + L-Leucine [extracellular] -> H+ [cytosol] + L-Leucine [cytosol]. L-Leucine hydrogen symport, encoded by 272563.120.peg.897 or 272563.120.peg.900.
- H2O [cytosol] + ATP [cytosol] + L-Tyrosine [extracellular] -> ADP [cytosol] + Phosphate [cytosol] + H+ [cytosol] + L-Tyrosine [cytosol]. L-Tyrosine ABC transport (EC 3.6.3.21), no gene assigned.
- H2O [cytosol] + ATP [cytosol] + L-Phenylalanine [extracellular] -> ADP [cytosol] + Phosphate [cytosol] + L-Phenylalanine [cytosol] + H+ [cytosol]. nonpolar-amino-acid-transporting ATPase (EC 3.6.3.22), encoded by 272563.120.peg.897 or 272563.120.peg.900.
- H2O [cytosol] + ATP [cytosol] + L-Proline [extracellular] -> ADP [cytosol] + Phosphate [cytosol] + H+ [cytosol] + L-Proline [cytosol]. nonpolar-amino-acid-transporting ATPase (EC 3.6.3.22), encoded by 272563.120.peg.897 or 272563.120.peg.900.
- D-Proline [extracellular] + Na+ [extracellular] -> D-Proline [cytosol] + Na+ [cytosol]. D-proline sodium symporter, encoded by 272563.8.peg.717.
- H2O [cytosol] + ATP [cytosol] + 4-hydroxyproline [extracellular] -> ADP [cytosol] + Phosphate [cytosol] + H+ [cytosol] + 4-hydroxyproline [cytosol]. 4-hydroxyproline ABC transporter, no gene assigned.
- H2O [cytosol] + ATP [cytosol] + Glycine [extracellular] -> ADP [cytosol] + Phosphate [cytosol] + Glycine [cytosol] + H+ [cytosol]. ATP phosphohydrolase (polar-amino-acid-importing) (EC 3.6.3.21), encoded by 272563.120.peg.2710.
- H2O [cytosol] + ATP [cytosol] + L-Histidine [extracellular] -> ADP [cytosol] + Phosphate [cytosol] + H+ [cytosol] + L-Histidine [cytosol]. ATP phosphohydrolase (polar-amino-acid-importing) (EC 3.6.3.21), encoded by 272563.120.peg.1869.
- H2O [cytosol] + ATP [cytosol] + L-Asparagine [extracellular] -> ADP [cytosol] + Phosphate [cytosol] + H+ [cytosol] + L-Asparagine [cytosol]. ATP phosphohydrolase (polar-amino-acid-importing) (EC 3.6.3.21), encoded by 272563.120.peg.1869.
- H2O [cytosol] + ATP [cytosol] + L-Serine [extracellular] -> ADP [cytosol] + Phosphate [cytosol] + L-Serine [cytosol] + H+ [cytosol]. ATP phosphohydrolase (polar-amino-acid-importing) (EC 3.6.3.21), encoded by 272563.120.peg.1869.
- H2O [cytosol] + ATP [cytosol] + L-Threonine [extracellular] -> ADP [cytosol] + Phosphate [cytosol] + H+ [cytosol] + L-Threonine [cytosol]. ATP phosphohydrolase (polar-amino-acid-importing) (EC 3.6.3.21), encoded by 272563.120.peg.1869.
- H2O [cytosol] + ATP [cytosol] + L-Glutamine [extracellular] -> ADP [cytosol] + Phosphate [cytosol] + L-Glutamine [cytosol] + H+ [cytosol]. ATP phosphohydrolase (polar-amino-acid-importing) (EC 3.6.3.21, 7.4.2.1), encoded by 272563.120.peg.1869.
- H2O [cytosol] + ATP [cytosol] + L-Lysine [extracellular] -> ADP [cytosol] + Phosphate [cytosol] + L-Lysine [cytosol] + H+ [cytosol]. ATP phosphohydrolase (polar-amino-acid-importing) (EC 3.6.3.21), encoded by 272563.120.peg.1869.
- L-Aspartate [extracellular] + Na+ [extracellular] <-> L-Aspartate [cytosol] + Na+ [cytosol]. Na+/aspartate symport, no gene assigned.
- Isovaleric acid [cytosol] <-> Isovaleric acid [extracellular]. Isovalerate diffusion, no gene assigned.
- Isobutyrate [cytosol] <-> Isobutyrate [extracellular]. Isobutyrate diffusion, no gene assigned.
- 2-Methylbutyrate [cytosol] <-> 2-Methylbutyrate [extracellular]. 2-Methylbutyrate diffusion, no gene assigned.
- 4-Hydroxyphenylacetate [cytosol] <-> 4-Hydroxyphenylacetate [extracellular]. 4-Hydroxyphenylacetate diffusion, no gene assigned.
- p-Cresol [cytosol] <-> p-Cresol [extracellular]. p-Cresol diffusion, no gene assigned.
- PACT [cytosol] <-> PACT [extracellular]. Phenylacetate diffusion, no gene assigned.
- H+ [cytosol] + 5-Aminopentanoate [cytosol] -> H+ [extracellular] + 5-Aminopentanoate [extracellular]. 5-Aminopentanoate transport via proton symport, no gene assigned.
- Isocaproate [extracellular] <-> Isocaproate [cytosol]. Isocaproate diffusion, no gene assigned.
- Phenylpropanoate [extracellular] <-> Phenylpropanoate [cytosol]. Phenylpropanoate diffusion, no gene assigned.
- 4-Hydroxymandelate [extracellular] <-> 4-Hydroxymandelate [cytosol]. 2,3-Dihydroxyphenylpropanoate diffusion, no gene assigned.
- Succinate [extracellular] <-> Succinate [cytosol]. succinate transport via diffusion (extracellular to periplasm), no gene assigned.
- Butyrate [extracellular] <-> Butyrate [cytosol]. Butyrate transport, no gene assigned.
- Acetate [extracellular] + H+ [extracellular] <-> Acetate [cytosol] + H+ [cytosol]. Acetate transport via proton symport (EC 2.A.1.13.-), no gene assigned.
- H+ [extracellular] + L-Lactate [extracellular] <-> H+ [cytosol] + L-Lactate [cytosol]. L-lactate transport via proton symport, no gene assigned.
- H+ [extracellular] + D-Lactate [extracellular] <-> H+ [cytosol] + D-Lactate [cytosol]. D-lactate transport via proton symport, no gene assigned.
- Propionate [cytosol] <-> Propionate [extracellular]. Propionate diffusion, no gene assigned.
- H2O [extracellular] <-> H2O [cytosol]. H2O transport via diffusion (extracellular to periplasm), no gene assigned.
- O2 [extracellular] <-> O2 [cytosol]. oxygen transport via diffusion (extracellular to periplasm), no gene assigned.
- CO2 [extracellular] <-> CO2 [cytosol]. CO2 transport via diffusion, no gene assigned.
- Ca2+ [extracellular] <-> Ca2+ [cytosol]. Calcium transport via diffusion, no gene assigned.
- Mn2+ [extracellular] <-> Mn2+ [cytosol]. Manganese transport via diffusion, no gene assigned.
- H+ [extracellular] + ocdca [extracellular] <-> H+ [cytosol] + ocdca [cytosol]. Octadecanoate transport via proton symport, no gene assigned.
- H2O [cytosol] + ATP [cytosol] + meso-2,6-Diaminopimelate [extracellular] -> ADP [cytosol] + Phosphate [cytosol] + H+ [cytosol] + meso-2,6-Diaminopimelate [cytosol]. M-diaminopimelic acid ABC transport (periplasm) (EC 7.4.2.-), no gene assigned.
- NH3 [extracellular] <-> NH3 [cytosol]. Ammonia diffusion, no gene assigned.
- H2CO3 [extracellular] <-> H2CO3 [cytosol]. Carbonate diffusion, no gene assigned.
- H+ [extracellular] + Nicotinamide [extracellular] -> H+ [cytosol] + Nicotinamide [cytosol]. Nicotinamide symporter, encoded by 272563.8.peg.164 or 272563.8.peg.1796.
- H+ [extracellular] + ABEE [extracellular] -> H+ [cytosol] + ABEE [cytosol]. p-Aminobenzoic acid symporter, encoded by 272563.8.peg.164 or 272563.8.peg.1796.
- gly-glu-L [extracellular] + H2O [cytosol] + ATP [cytosol] -> ADP [cytosol] + Phosphate [cytosol] + H+ [cytosol] + gly-glu-L [cytosol]. Dipeptide transport via ABC system (gly-glu), encoded by (272563.8.peg.896 or 272563.8.peg.2794 or 272563.8.peg.895) and 272563.8.peg.2798 and (272563.8.peg.894 or 272563.8.peg.2795) and (272563.8.peg.893 or 272563.8.peg.2796).
- met-L-ala-L [extracellular] + H2O [cytosol] + ATP [cytosol] -> ADP [cytosol] + Phosphate [cytosol] + H+ [cytosol] + met-L-ala-L [cytosol]. Dipeptide transport via ABC system (met-ala) (EC 3.A.1.5.-), encoded by (272563.8.peg.896 or 272563.8.peg.2794 or 272563.8.peg.895) and 272563.8.peg.2798 and (272563.8.peg.894 or 272563.8.peg.2795) and (272563.8.peg.893 or 272563.8.peg.2796).
- gly-pro-L [extracellular] + H2O [cytosol] + ATP [cytosol] -> ADP [cytosol] + Phosphate [cytosol] + H+ [cytosol] + gly-pro-L [cytosol]. Dipeptide transport via ABC system (gly-pro-L) (EC 3.A.1.5.-), encoded by (272563.8.peg.896 or 272563.8.peg.2794 or 272563.8.peg.895) and 272563.8.peg.2798 and (272563.8.peg.894 or 272563.8.peg.2795) and (272563.8.peg.893 or 272563.8.peg.2796).
- ala-L-glu-L [extracellular] + H2O [cytosol] + ATP [cytosol] -> ADP [cytosol] + Phosphate [cytosol] + H+ [cytosol] + ala-L-glu-L [cytosol]. Dipeptide transport via ABC system (ala-glu) (EC 3.A.1.5.-), encoded by (272563.8.peg.896 or 272563.8.peg.2794 or 272563.8.peg.895) and 272563.8.peg.2798 and (272563.8.peg.894 or 272563.8.peg.2795) and (272563.8.peg.893 or 272563.8.peg.2796).
- ala-L-Thr-L [extracellular] + H2O [cytosol] + ATP [cytosol] -> ADP [cytosol] + Phosphate [cytosol] + H+ [cytosol] + ala-L-Thr-L [cytosol]. Dipeptide transport via ABC system (ala-thr) (EC 3.A.1.5.-), encoded by (272563.8.peg.896 or 272563.8.peg.2794 or 272563.8.peg.895) and 272563.8.peg.2798 and (272563.8.peg.894 or 272563.8.peg.2795) and (272563.8.peg.893 or 272563.8.peg.2796).
- gly-asn-L [extracellular] + H2O [cytosol] + ATP [cytosol] -> ADP [cytosol] + Phosphate [cytosol] + H+ [cytosol] + gly-asn-L [cytosol]. Dipeptide transport via ABC system (gly-asn) (EC 3.A.1.5.-), encoded by (272563.8.peg.896 or 272563.8.peg.2794 or 272563.8.peg.895) and 272563.8.peg.2798 and (272563.8.peg.894 or 272563.8.peg.2795) and (272563.8.peg.893 or 272563.8.peg.2796).
- L-Prolinylglycine [extracellular] + H2O [cytosol] + ATP [cytosol] -> ADP [cytosol] + Phosphate [cytosol] + L-Prolinylglycine [cytosol] + H+ [cytosol]. L-Prolinylglycine (Pro-Gly) transport via ABC system (periplasm), encoded by (272563.8.peg.896 or 272563.8.peg.2794 or 272563.8.peg.895) and 272563.8.peg.2798 and (272563.8.peg.894 or 272563.8.peg.2795) and (272563.8.peg.893 or 272563.8.peg.2796).
- Gly-Cys [extracellular] + H2O [cytosol] + ATP [cytosol] -> ADP [cytosol] + Phosphate [cytosol] + H+ [cytosol] + Gly-Cys [cytosol]. Gly-Cys ABC transporters (EC 3.A.1.5.-), encoded by (272563.8.peg.896 or 272563.8.peg.2794 or 272563.8.peg.895) and 272563.8.peg.2798 and (272563.8.peg.894 or 272563.8.peg.2795) and (272563.8.peg.893 or 272563.8.peg.2796).
- Gly-Leu [extracellular] + H2O [cytosol] + ATP [cytosol] -> ADP [cytosol] + Phosphate [cytosol] + H+ [cytosol] + Gly-Leu [cytosol]. Gly-Leu ABC transporters (EC 3.A.1.5.-), encoded by (272563.8.peg.896 or 272563.8.peg.2794 or 272563.8.peg.895) and 272563.8.peg.2798 and (272563.8.peg.894 or 272563.8.peg.2795) and (272563.8.peg.893 or 272563.8.peg.2796).
- Gly-Phe [extracellular] + H2O [cytosol] + ATP [cytosol] -> ADP [cytosol] + Phosphate [cytosol] + H+ [cytosol] + Gly-Phe [cytosol]. Gly-Phe ABC transporters (EC 3.A.1.5.-), encoded by (272563.8.peg.896 or 272563.8.peg.2794 or 272563.8.peg.895) and 272563.8.peg.2798 and (272563.8.peg.894 or 272563.8.peg.2795) and (272563.8.peg.893 or 272563.8.peg.2796).
- Gly-Tyr [extracellular] + H2O [cytosol] + ATP [cytosol] -> Gly-Tyr [cytosol] + ADP [cytosol] + Phosphate [cytosol] + H+ [cytosol]. Gly-Try ABC transporters (EC 3.A.1.5.-), encoded by (272563.8.peg.896 or 272563.8.peg.2794 or 272563.8.peg.895) and 272563.8.peg.2798 and (272563.8.peg.894 or 272563.8.peg.2795) and (272563.8.peg.893 or 272563.8.peg.2796).
- L-ala-L-asp [extracellular] + ATP [cytosol] + H2O [cytosol] -> L-ala-L-asp [cytosol] + ADP [cytosol] + Phosphate [cytosol] + H+ [cytosol]. Dipeptide transport via ABC system (ala-asp), encoded by (272563.8.peg.896 or 272563.8.peg.2794 or 272563.8.peg.895) and 272563.8.peg.2798 and (272563.8.peg.894 or 272563.8.peg.2795) and (272563.8.peg.893 or 272563.8.peg.2796).
- L-ala-gly [extracellular] + ATP [cytosol] + H2O [cytosol] -> L-ala-gly [cytosol] + ADP [cytosol] + Phosphate [cytosol] + H+ [cytosol]. Dipeptide transport via ABC system (ala-gly), encoded by (272563.8.peg.896 or 272563.8.peg.2794 or 272563.8.peg.895) and 272563.8.peg.2798 and (272563.8.peg.894 or 272563.8.peg.2795) and (272563.8.peg.893 or 272563.8.peg.2796).
- L-ala-L-his [extracellular] + ATP [cytosol] + H2O [cytosol] -> L-ala-L-his [cytosol] + ADP [cytosol] + Phosphate [cytosol] + H+ [cytosol]. Dipeptide transport via ABC system (ala-his), encoded by (272563.8.peg.896 or 272563.8.peg.2794 or 272563.8.peg.895) and 272563.8.peg.2798 and (272563.8.peg.894 or 272563.8.peg.2795) and (272563.8.peg.893 or 272563.8.peg.2796).
- L-ala-L-leu [extracellular] + ATP [cytosol] + H2O [cytosol] -> L-ala-L-leu [cytosol] + ADP [cytosol] + Phosphate [cytosol] + H+ [cytosol]. Dipeptide transport via ABC system (ala-leu), encoded by (272563.8.peg.896 or 272563.8.peg.2794 or 272563.8.peg.895) and 272563.8.peg.2798 and (272563.8.peg.894 or 272563.8.peg.2795) and (272563.8.peg.893 or 272563.8.peg.2796).
- L-ala-L-gln [extracellular] + ATP [cytosol] + H2O [cytosol] -> L-ala-L-gln [cytosol] + ADP [cytosol] + Phosphate [cytosol] + H+ [cytosol]. Dipeptide transport via ABC system (ala-gln), encoded by (272563.8.peg.896 or 272563.8.peg.2794 or 272563.8.peg.895) and 272563.8.peg.2798 and (272563.8.peg.894 or 272563.8.peg.2795) and (272563.8.peg.893 or 272563.8.peg.2796).
- L-ala-L-thr [extracellular] + ATP [cytosol] + H2O [cytosol] -> L-ala-L-thr [cytosol] + ADP [cytosol] + Phosphate [cytosol] + H+ [cytosol]. Dipeptide transport via ABC system (ala-thr), encoded by (272563.8.peg.896 or 272563.8.peg.2794 or 272563.8.peg.895) and 272563.8.peg.2798 and (272563.8.peg.894 or 272563.8.peg.2795) and (272563.8.peg.893 or 272563.8.peg.2796).
- gly-L-met [extracellular] + ATP [cytosol] + H2O [cytosol] -> gly-L-met [cytosol] + ADP [cytosol] + Phosphate [cytosol] + H+ [cytosol]. Dipeptide transport via ABC system (gly-met), encoded by (272563.8.peg.896 or 272563.8.peg.2794 or 272563.8.peg.895) and 272563.8.peg.2798 and (272563.8.peg.894 or 272563.8.peg.2795) and (272563.8.peg.893 or 272563.8.peg.2796).
- gly-L-asn [extracellular] + ATP [cytosol] + H2O [cytosol] -> gly-L-asn [cytosol] + ADP [cytosol] + Phosphate [cytosol] + H+ [cytosol]. Dipeptide transport via ABC system (gly-asn), encoded by (272563.8.peg.896 or 272563.8.peg.2794 or 272563.8.peg.895) and 272563.8.peg.2798 and (272563.8.peg.894 or 272563.8.peg.2795) and (272563.8.peg.893 or 272563.8.peg.2796).
- gly-L-gln [extracellular] + ATP [cytosol] + H2O [cytosol] -> gly-L-gln [cytosol] + ADP [cytosol] + Phosphate [cytosol] + H+ [cytosol]. Dipeptide transport via ABC system (gly-gln), encoded by (272563.8.peg.896 or 272563.8.peg.2794 or 272563.8.peg.895) and 272563.8.peg.2798 and (272563.8.peg.894 or 272563.8.peg.2795) and (272563.8.peg.893 or 272563.8.peg.2796).
- L-met-L-ala [extracellular] + ATP [cytosol] + H2O [cytosol] -> L-met-L-ala [cytosol] + ADP [cytosol] + Phosphate [cytosol] + H+ [cytosol]. Dipeptide transport via ABC system (met-ala), encoded by (272563.8.peg.896 or 272563.8.peg.2794 or 272563.8.peg.895) and 272563.8.peg.2798 and (272563.8.peg.894 or 272563.8.peg.2795) and (272563.8.peg.893 or 272563.8.peg.2796).
- FADH2 [cytosol] <-> 2 H+ [periplasm] + FAD [cytosol]. FAD oxidation (electron transport complex), encoded by 272563.120.peg.1189 and 272563.8.peg.1199 and 272563.120.peg.1185 and 272563.120.peg.1186 and 272563.120.peg.1188 and 272563.120.peg.1187.
- Phosphoenolpyruvate [cytosol] + Salicin [extracellular] -> Pyruvate [cytosol] + Salicin-6P [cytosol]. salicin transport via PEP:Pyr PTS, encoded by 272563.8.peg.408 or 272563.8.peg.854 or 272563.8.peg.3282 or 272563.8.peg.3260 or 272563.8.peg.3241 or 272563.8.peg.3270.
- Phosphoenolpyruvate [cytosol] + D-Fructose [extracellular] -> Pyruvate [cytosol] + D-fructose-1-phosphate [cytosol]. D-fructose transport via PEP:Pyr PTS, encoded by (272563.8.peg.2383 or 272563.8.peg.224 or 272563.8.peg.3279) and 272563.8.peg.226 and 272563.8.peg.225.
- Phosphoenolpyruvate [cytosol] + D-Fructose [extracellular] -> Pyruvate [cytosol] + D-fructose-6-phosphate [cytosol]. Fructose transport via PEP:Pyr PTS (f6p generating), encoded by (272563.8.peg.2383 or 272563.8.peg.224 or 272563.8.peg.3279) and 272563.8.peg.226 and 272563.8.peg.225.
- Phosphoenolpyruvate [cytosol] + D-Mannitol [extracellular] -> Pyruvate [cytosol] + D-mannitol-1-phosphate [cytosol]. mannitol transport via PEP:Pyr PTS, encoded by (272563.8.peg.2449 or 272563.8.peg.3804) and 272563.8.peg.2450 and 272563.8.peg.2451.
- Phosphoenolpyruvate [cytosol] + Maltose [extracellular] -> Pyruvate [cytosol] + maltose-6-phosphate [cytosol]. maltose transport via PEP:Pyr PTS, encoded by 272563.8.peg.3174 or 272563.8.peg.2632 or 272563.8.peg.1403.
- Phosphoenolpyruvate [cytosol] + Dulcose [extracellular] -> Pyruvate [cytosol] + Galactitol 1-phosphate [cytosol]. Galactitol transport via PEP:Pyr PTS, encoded by (272563.8.peg.50 or 272563.8.peg.2396) and (272563.8.peg.2395 or 272563.8.peg.1137 or 272563.8.peg.2443 or 272563.8.peg.51) and (272563.8.peg.52 or 272563.8.peg.2394 or 272563.8.peg.2442 or 272563.8.peg.2444).
- Phosphoenolpyruvate [cytosol] + Sorbitol [extracellular] -> Pyruvate [cytosol] + Sorbitol 6-phosphate [cytosol]. D-sorbitol transport via PEP:Pyr PTS, encoded by (272563.8.peg.804 or 272563.8.peg.2532) and (272563.8.peg.801 or 272563.8.peg.2536).
- Phosphoenolpyruvate [cytosol] + D-Mannose [extracellular] -> Pyruvate [cytosol] + D-mannose-6-phosphate [cytosol]. D-mannose transport via PEP:Pyr PTS, encoded by (272563.8.peg.3431 or 272563.8.peg.304 or 272563.8.peg.515 or 272563.8.peg.1128) and (272563.8.peg.307 or 272563.8.peg.516 or 272563.8.peg.3432 or 272563.8.peg.1130 or 272563.8.peg.305) and (272563.8.peg.308 or 272563.8.peg.3430 or 272563.8.peg.517 or 272563.8.peg.1131) and (272563.8.peg.518 or 272563.8.peg.1132 or 272563.8.peg.309 or 272563.8.peg.3429).
- D-Glucose [extracellular] + Phosphoenolpyruvate [cytosol] -> Pyruvate [cytosol] + D-glucose-6-phosphate [cytosol]. D-glucose transport via PEP:Pyr PTS, encoded by (272563.8.peg.3202 or 272563.8.peg.3247 or 272563.8.peg.3171 or 272563.8.peg.2634) and (272563.8.peg.2791 or 272563.8.peg.2790) and (272563.8.peg.3174 or 272563.8.peg.2632 or 272563.8.peg.1403).
- Phosphoenolpyruvate [cytosol] + CELB [extracellular] -> Pyruvate [cytosol] + cellobiose 6-phoshate [cytosol]. cellobiose transport via PEP:Pyr PTS, encoded by (272563.8.peg.3225 or 272563.8.peg.3012 or 272563.8.peg.153 or 272563.8.peg.901 or 272563.8.peg.3820 or 272563.8.peg.3192 or 272563.8.peg.3825) and (272563.8.peg.3224 or 272563.8.peg.3009 or 272563.8.peg.151 or 272563.8.peg.3822 or 272563.8.peg.902) and (272563.8.peg.3823 or 272563.8.peg.3226 or 272563.8.peg.152 or 272563.8.peg.3013 or 272563.8.peg.1679).
- D-Aspartate [extracellular] + ATP [cytosol] + H2O [cytosol] <-> D-Aspartate [cytosol] + ADP [cytosol] + Phosphate [cytosol] + H+ [cytosol]. D-Aspartate-ABC transport, no gene assigned.
- 2-keto-3-deoxygluconate [extracellular] + H+ [extracellular] <-> H+ [cytosol] + 2-Keto-3-deoxy-6-phosphogluconate [cytosol]. 2-dehydro-3-deoxy-D-gluconate transport via proton symport, reversible, encoded by 272563.8.peg.3148 or 272563.8.peg.2999.
- H2O [cytosol] + GTP [cytosol] + Fe2+ [extracellular] -> Phosphate [cytosol] + GDP [cytosol] + H+ [cytosol] + Fe2+ [cytosol]. ferrous iron uptake (GTP-dependent), plasma membrane, encoded by 272563.8.peg.3427 or 272563.8.peg.1551 or 272563.8.peg.1593.
- D-Glucose [extracellular] + ATP [cytosol] + H2O [cytosol] -> D-glucose-6-phosphate [cytosol] + ADP [cytosol] + Phosphate [cytosol] + H+ [cytosol]. D-Glucose-ABC transport (EC 7.5.2.-), encoded by (272563.8.peg.3202 or 272563.8.peg.3247 or 272563.8.peg.3171 or 272563.8.peg.2634) and (272563.8.peg.2791 or 272563.8.peg.2790) and (272563.8.peg.3174 or 272563.8.peg.2632 or 272563.8.peg.1403).
- H+ [extracellular] + Sucrose [extracellular] <-> H+ [cytosol] + Sucrose [cytosol]. Sucrose transport via proton symport, no gene assigned.
- H+ [extracellular] + TRHL [extracellular] <-> H+ [cytosol] + TRHL [cytosol]. Trehalose transport via proton symport, no gene assigned.
- L-Arginine [extracellular] + Ornithine [cytosol] <-> L-Arginine [cytosol] + Ornithine [extracellular]. arginine/ornithine antiporter, encoded by 272563.8.peg.1786 or 272563.8.peg.3244.
- L-Arginine [cytosol] <-> L-Arginine [extracellular]. L-arginine transport via diffusion, no gene assigned.
- H2O [cytosol] + ATP [cytosol] + D-Ribose [extracellular] -> ADP [cytosol] + Phosphate [cytosol] + H+ [cytosol] + D-Ribose [cytosol]. monosaccharide-transporting ATPase (EC 3.6.3.17), encoded by 272563.8.peg.321 and 272563.8.peg.322 and 272563.8.peg.323.
- H2O [cytosol] + ATP [cytosol] + D-Ribose [cytosol] -> ADP [cytosol] + Phosphate [cytosol] + H+ [cytosol] + D-Ribose [extracellular]. D-ribose transport out via ABC system (EC 3.A.1.2.-), encoded by 272563.8.peg.321 and 272563.8.peg.322 and 272563.8.peg.323.

Genes: 272563.8.peg.2882, 272563.8.peg.3578, 272563.8.peg.2286, 272563.8.peg.2818, 272563.8.peg.1830, 272563.8.peg.2804, 272563.8.peg.838, 272563.8.peg.1786, 272563.8.peg.3244, 272563.8.peg.1726, 272563.8.peg.1725, 272563.8.peg.1724, 272563.8.peg.1727, 272563.8.peg.3414, 272563.8.peg.3415, 272563.8.peg.3416, 272563.8.peg.3421, 272563.8.peg.493, 272563.8.peg.1554, 272563.8.peg.3135, 272563.8.peg.1556, 272563.8.peg.2482, 272563.8.peg.3134, 272563.8.peg.1555, 272563.8.peg.1052, 272563.8.peg.43, 272563.8.peg.1563, 272563.8.peg.1730, 272563.8.peg.1562, 272563.8.peg.3245, 272563.8.peg.3472, 272563.8.peg.1774, 272563.8.peg.2182, 272563.8.peg.2197, 272563.8.peg.2198, 272563.8.peg.164, 272563.8.peg.2865, 272563.8.peg.1796, 272563.8.peg.1668, 272563.8.peg.1667, 272563.8.peg.1669, 272563.8.peg.321, 272563.8.peg.322, 272563.8.peg.323, 272563.8.peg.3580, 272563.8.peg.2085, 272563.8.peg.2793, 272563.8.peg.1732, 272563.8.peg.473, 272563.8.peg.2861, 272563.8.peg.1922, 272563.8.peg.636, 272563.8.peg.2020, 272563.8.peg.1810, 272563.8.peg.3439, 272563.8.peg.3272, 272563.8.peg.2215, 272563.8.peg.2829, 272563.8.peg.3116, 272563.8.peg.2719, 272563.8.peg.2316, 272563.120.peg.1317, 272563.120.peg.772, 272563.120.peg.2551, 272563.120.peg.2552, 272563.8.peg.3157, 272563.120.peg.3181, 272563.120.peg.3182, 272563.120.peg.897, 272563.120.peg.900, 272563.8.peg.717, 272563.120.peg.2710, 272563.120.peg.1869, 272563.8.peg.896, 272563.8.peg.2794, 272563.8.peg.895, 272563.8.peg.2798, 272563.8.peg.894, 272563.8.peg.2795, 272563.8.peg.893, 272563.8.peg.2796, 272563.120.peg.1189, 272563.8.peg.1199, 272563.120.peg.1185, 272563.120.peg.1186, 272563.120.peg.1188, 272563.120.peg.1187, 272563.8.peg.408, 272563.8.peg.854, 272563.8.peg.3282, 272563.8.peg.3260, 272563.8.peg.3241, 272563.8.peg.3270, 272563.8.peg.2383, 272563.8.peg.224, 272563.8.peg.3279, 272563.8.peg.226, 272563.8.peg.225, 272563.8.peg.2449, 272563.8.peg.3804, 272563.8.peg.2450, 272563.8.peg.2451, 272563.8.peg.3174, 272563.8.peg.2632, 272563.8.peg.1403, 272563.8.peg.50, 272563.8.peg.2396, 272563.8.peg.2395, 272563.8.peg.1137, 272563.8.peg.2443, 272563.8.peg.51, 272563.8.peg.52, 272563.8.peg.2394, 272563.8.peg.2442, 272563.8.peg.2444, 272563.8.peg.804, 272563.8.peg.2532, 272563.8.peg.801, 272563.8.peg.2536, 272563.8.peg.3431, 272563.8.peg.304, 272563.8.peg.515, 272563.8.peg.1128, 272563.8.peg.307, 272563.8.peg.516, 272563.8.peg.3432, 272563.8.peg.1130, 272563.8.peg.305, 272563.8.peg.308, 272563.8.peg.3430, 272563.8.peg.517, 272563.8.peg.1131, 272563.8.peg.518, 272563.8.peg.1132, 272563.8.peg.309, 272563.8.peg.3429, 272563.8.peg.3202, 272563.8.peg.3247, 272563.8.peg.3171, 272563.8.peg.2634, 272563.8.peg.2791, 272563.8.peg.2790, 272563.8.peg.3225, 272563.8.peg.3012, 272563.8.peg.153, 272563.8.peg.901, 272563.8.peg.3820, 272563.8.peg.3192, 272563.8.peg.3825, 272563.8.peg.3224, 272563.8.peg.3009, 272563.8.peg.151, 272563.8.peg.3822, 272563.8.peg.902, 272563.8.peg.3823, 272563.8.peg.3226, 272563.8.peg.152, 272563.8.peg.3013, 272563.8.peg.1679, 272563.8.peg.3148, 272563.8.peg.2999, 272563.8.peg.3427, 272563.8.peg.1551, 272563.8.peg.1593

Subsystem: Transport